AGORA2 Escherichia coli E2348 69: Butanoate metabolism
Organism: Escherichia coli E2348 69
10 reactions and 11 genes.

1. 2-hydroxyglutarate dehydrogenase (2HYDOGDH), EC 1.1.99.2
   2-Oxoglutarate + H+ + NADH ⇌ 2-hydroxyglutarate + NAD+  (cytosol)
   Genes: WP_001339309.1

2. (S)-3-Hydroxybutanoyl-coa[c] 3-epimerase (3HBCOAE), EC 5.1.2.3
   (S)-3-hydroxybutanoyl-CoA(4-) ⇌ (R)-3-hydroxybutanoyl-CoA(4-)  (cytosol)
   Genes: (L890_RS20350 or L890_RS11000) or (L890_RS20350 or L890_RS11000)

3. Acetyl-CoA:acetoacetyl-CoA transferase, reversible (ACACCTr), EC 2.8.3.8
   Acetoacetyl-CoA + Acetate ⇌ Acetoacetate + Acetyl-CoA  (cytosol)
   Genes: (L890_RS20930 or L890_RS13080) and (L890_RS20935 or L890_RS13080)

4. (R)-3-Hydroxybutanoate:NAD+ oxidoreductase (BDH), EC 1.1.1.30
   (R)-3-hydroxybutyrate + NAD+ ⇌ Acetoacetate + H+ + NADH  (cytosol)
   Genes: L890_RS01380

5. Acetyl-CoA:butyrate-CoA transferase, reversible (BUTCTr), EC 2.8.3.8
   Acetate + Butanoyl-CoA ⇌ Acetyl-CoA + Butyrate  (cytosol)
   Genes: (L890_RS13080 or L890_RS20930) and (L890_RS13080 or L890_RS20935)

6. glutaryl-CoA dehydrogenase (GLUTCOADH2), EC 1.3.8.6
   FAD + glutaryl-CoA(5-) + H+ → crotonoyl-CoA(4-) + CO2 + FADH2  (cytosol)

7. acyl-CoA dehydrogenase (butanoyl-CoA) (ACOAD1), EC 1.3.8.1
   crotonoyl-CoA(4-) + H+ + NADH ⇌ Butanoyl-CoA + NAD+  (cytosol)
   Genes: L890_RS09165

8. malate decarboxylating oxidoreductase (decarboxylating) (MALDDH), EC 1.1.1.83
   D-Malate + NAD+ → CO2 + NADH + Pyruvate  (cytosol)
   Genes: L890_RS13860 and L890_RS13860

9. succinate-semialdehyde dehydrogenase (NAD), reversible (SSALxr), EC 1.2.1.16, 1.2.1.24
   H2O + NAD+ + Succinic semialdehyde ⇌ 2 H+ + NADH + Succinate  (cytosol)
   Genes: L890_RS00945

10. succinate-semialdehyde dehydrogenase (NADP), reversible (SSALyr), EC 1.2.1.16
   H2O + NADP+ + Succinic semialdehyde ⇌ 2 H+ + NADPH + Succinate  (cytosol)
   Genes: L890_RS04800